AGORA2 Staphylococcus aureus M0529: Phenylalanine metabolism
Organism: Staphylococcus aureus M0529
11 reactions and 11 genes.

1. 3-deoxy-D-arabino-heptulosonate 7-phosphate synthetase, EC 4.1.2.15
   D-Erythrose 4-phosphate + H2O + Phosphoenolpyruvate => 2-Dehydro-3-deoxy-D-arabino-heptonate 7-phosphate + phosphate  (cytosol)
   Genes: unknown gene and U5E_RS16385 and unknown gene

2. 3-dehydroquinate synthase, EC 4.2.3.4
   2-Dehydro-3-deoxy-D-arabino-heptonate 7-phosphate => 3-Dehydroquinate + phosphate  (cytosol)
   Genes: U5E_RS14740

3. 3-dehydroquinate dehydratase, irreversible, EC 4.2.1.10
   3-Dehydroquinate => 3-Dehydroshikimate + H2O  (cytosol)
   Genes: U5E_RS11530

4. shikimate dehydrogenase, EC 1.1.1.25
   3-Dehydroshikimate + H+ + NADPH <=> NADP+ + Shikimate  (cytosol)
   Genes: U5E_RS15705

5. shikimate kinase, EC 2.7.1.71
   ATP + Shikimate => ADP + H+ + Shikimate 5-phosphate  (cytosol)
   Genes: 1158462.3.2268_1.peg

6. 3-phosphoshikimate 1-carboxyvinyltransferase, EC 2.5.1.19
   Phosphoenolpyruvate + Shikimate 5-phosphate <=> 5-O-(1-Carboxyvinyl)-3-phosphoshikimate + phosphate  (cytosol)
   Genes: 1158462.3.2128_6.peg

7. chorismate synthase, EC 4.2.3.5
   5-O-(1-Carboxyvinyl)-3-phosphoshikimate => chorismate + phosphate  (cytosol)
   Genes: 1158462.3.2130.peg

8. chorismate mutase, EC 5.4.99.5
   chorismate => Prephenate  (cytosol)
   Genes: 1158462.3.2463_10.peg

9. L-arogenate:2-oxoglutarate aminotransferase, EC 2.6.1.57
   L-Arogenate + Oxaloacetate <=> L-aspartate + Prephenate  (cytosol)
   Genes: 1158462.3.1398_17.peg or 1158462.3.2664_21.peg

10. prephenate dehydratase, EC 4.2.1.51
   H+ + Prephenate => CO2 + H2O + keto-phenylpyruvate  (cytosol)
   Genes: 1158462.3.2639_13.peg

11. Phenylalanine Transaminase, EC 2.6.1.1, 2.6.1.42, 2.6.1.5, 2.6.1.57, 2.6.1.58, 2.6.1.9
   2-Oxoglutarate + L-phenylalanine <=> L-glutamate + keto-phenylpyruvate  (cytosol)
   Genes: 1158462.3.1398_17.peg or 1158462.3.2664_21.peg

Genes: 1158462.3.2463_10.peg, 1158462.3.2130.peg, U5E_RS16385, U5E_RS14740, U5E_RS11530, 1158462.3.1398_17.peg, 1158462.3.2664_21.peg, 1158462.3.2639_13.peg, 1158462.3.2128_6.peg, U5E_RS15705, 1158462.3.2268_1.peg